One subsystem of AGORA2 Streptococcus infantarius subsp infantarius ATCC BAA 102, a genome-scale metabolic model of Streptococcus infantarius subsp infantarius ATCC BAA 102, version 2.01: 3 reactions and 3 genes.

reaction | equation | compartment | EC | gene rule | PMID
6, 7-Dihydropteridine Reductase | 6,7-dihydrobiopterin + H+ + NADH → NAD+ + 5,6,7,8-tetrahydrobiopterin | cytosol | 1.5.1.34 | 471872.6.peg.1339 or 471872.6.peg.1612 | -
GTP Cyclohydrolase I | GTP + H2O → 7,8-dihydroneopterin 3-triphosphate(4-) + Formate + H+ | cytosol | 3.5.4.16 | 471872.6.103_1.peg | -
NADPH:6, 7-Dihydropteridine Oxidoreductase Ec:1.5.1.34 | 6,7-dihydrobiopterin + H+ + NADPH → NADP+ + 5,6,7,8-tetrahydrobiopterin | cytosol | - | 471872.6.peg.1339 or 471872.6.peg.1612 | -

Subsystem: Tetrahydrobiopterin metabolism